One subsystem of LF_bin_28_pep (JianfengLiu1/Biohydrogen_GEMs_iMeta), a genome-scale metabolic model of an organism or community that the file does not name: 11 reactions and 5 genes.
The model file names no subsystems; reactions are grouped by the subsystem or pathway that their identifiers have in BiGG, VMH, KEGG or MetaCyc, so a group may be only a fragment of its pathway.

reaction | equation | compartment | EC | gene rule | PMID
Homoserine O trans acetylase | Acetyl-CoA + L-Homoserine → O Acetyl L homoserine + CoA | cytosol | 2.3.1.31 | LF_bin_28_GM000177 | -
Metb1 (rev) | O Acetyl L homoserine + L-Cysteine ⇌ Acetate + L-Cystathionine + H+ | cytosol | 2.5.1.48 | - | -
Cystathionine b-lyase | L-Cystathionine + H2O → L-Homocysteine + Ammonium + Pyruvate | cytosol | 4.4.1.8 | LF_bin_28_GM001108 | -
Adenosylhomocysteinase | S-Adenosyl-L-homocysteine + H2O ⇌ Adenosine + L-Homocysteine | cytosol | 3.3.1.1 | - | -
Homocysteine S-methyltransferase | S-Adenosyl-L-methionine + L-Homocysteine → S-Adenosyl-L-homocysteine + H+ + L-Methionine | cytosol | 2.1.1.10 | LF_bin_28_GM000810 | -
Methionine adenosyltransferase | ATP + H2O + L-Methionine → S-Adenosyl-L-methionine + Phosphate + Diphosphate | cytosol | 2.5.1.6 | LF_bin_28_GM000860 | -
Methionine oxidation (spontaneous) | Hydrogen peroxide + L-Methionine → H2O + L-Methionine Sulfoxide | cytosol | - | none (spontaneous) | -
L-methionine-S-oxide reductase | L-Methionine Sulfoxide + Reduced thioredoxin → H2O + L-Methionine + Oxidized thioredoxin | cytosol | 1.8.4.13, 1.8.4.14 | LF_bin_28_GM000350 | -
Methionine oxidation 2 (spontaneous) | Hydrogen peroxide + L-Methionine → H2O + L-methionine-R-sulfoxide | cytosol | - | none (spontaneous) | -
L-methionine-R-sulfoxide reductase | L-methionine-R-sulfoxide + Reduced thioredoxin → H2O + L-Methionine + Oxidized thioredoxin | cytosol | 1.8.4.14 | LF_bin_28_GM000350 | -
Methionine synthase | 5-Methyltetrahydrofolate + L-Homocysteine → H+ + L-Methionine + 5,6,7,8-Tetrahydrofolate | cytosol | 2.1.1.13 | - | -

Genes: LF_bin_28_GM001108, LF_bin_28_GM000810, LF_bin_28_GM000177, LF_bin_28_GM000860, LF_bin_28_GM000350

Subsystem: Methionine Metabolism